# Pyrimidine metabolism - Streptococcus iniae ISET0901
KEGG pathway siq00240
Organism: Streptococcus iniae ISET0901 (Prokaryotes > Bacteria > Bacilli > Streptococcus)
Genes are placed on KEGG's reference pathway by orthology. The organism may not use every step.
Class: Metabolism > Nucleotide metabolism

Pyrimidine ribonucleotide biosynthesis, UMP => UDP/UTP,CDP/CTP (module M00052, complete in this genome)
Step 1: UMP <=> UDP. ATP + UMP <=> ADP + UDP (R00158, EC 2.7.4.22). Catalysed by uridylate kinase: pyrH (DQ08_06930).
Step 2: UDP <=> UTP. ATP + UDP <=> ADP + UTP (R00156, EC 2.7.4.6). Catalysed by nucleoside-diphosphate kinase: DQ08_03895.
Step 3: UTP => CTP. ATP + UTP + Ammonia <=> ADP + Orthophosphate + CTP (R00571, EC 6.3.4.2). Catalysed by CTP synthase: DQ08_01945. Alternatively: ATP + UTP + L-Glutamine + H2O <=> ADP + Orthophosphate + CTP + L-Glutamate (R00573, EC 6.3.4.2). Catalysed by CTP synthase: DQ08_01945.
Step 4: CTP <=> CDP. ATP + CDP <=> ADP + CTP (R00570, EC 2.7.4.6). Catalysed by nucleoside-diphosphate kinase: DQ08_03895.

Pyrimidine deoxyribonucleotide biosynthesis, UDP => dTTP (module M00938, partly present)
Step 1: UDP => dUDP. dUDP + Thioredoxin disulfide + H2O <=> Thioredoxin + UDP (R02018, EC 1.17.4.1). Catalysed by ribonucleoside-diphosphate reductase beta chain: DQ08_03115.
Step 2: dUDP <=> dUTP. ATP + dUDP <=> ADP + dUTP (R02331, EC 2.7.4.6). Catalysed by nucleoside-diphosphate kinase: DQ08_03895.
Step 3: dUTP => dUMP. dUTP + H2O <=> dUMP + Diphosphate (R02100, EC 3.6.1.23). Catalysed by dUTP diphosphatase: DQ08_09310.
Step 4: dUMP => dTMP. dUMP + 5,10-Methylenetetrahydrofolate <=> Dihydrofolate + dTMP (R02101, EC 2.1.1.45). Catalysed by thymidylate synthase: DQ08_05285.
Step 5: dTMP => dTDP. ATP + dTMP <=> ADP + dTDP (R02094, EC 2.7.4.9). Catalysed by dTMP kinase: DQ08_07175.
Step 6: dTDP <=> dTTP. ATP + dTDP <=> ADP + dTTP (R02093, EC 2.7.4.6). Catalysed by nucleoside-diphosphate kinase: DQ08_03895.

Deoxyribonucleotide biosynthesis, ADP/GDP/CDP/UDP => dATP/dGTP/dCTP/dUTP (module M00053, partly present)
Step 1: ADP => dADP. dADP + Thioredoxin disulfide + H2O <=> Thioredoxin + ADP (R02017, EC 1.17.4.1). Catalysed by ribonucleoside-diphosphate reductase beta chain: DQ08_03115.
Step 2: dADP => dATP. ATP + dADP <=> ADP + dATP (R01137, EC 2.7.4.6). Catalysed by nucleoside-diphosphate kinase: DQ08_03895.
Step 3: New starting compound: GDP => dGDP. dGDP + Thioredoxin disulfide + H2O <=> GDP + Thioredoxin (R02019, EC 1.17.4.1). Catalysed by ribonucleoside-diphosphate reductase beta chain: DQ08_03115.
Step 4: dGDP => dGTP. ATP + dGDP <=> ADP + dGTP (R01857, EC 2.7.4.6). Catalysed by nucleoside-diphosphate kinase: DQ08_03895.
Step 5: New starting compound: CDP => dCDP. dCDP + Thioredoxin disulfide + H2O <=> Thioredoxin + CDP (R02024, EC 1.17.4.1). Catalysed by ribonucleoside-diphosphate reductase beta chain: DQ08_03115.
Step 6: dCDP <=> dCTP. ATP + dCDP <=> ADP + dCTP (R02326, EC 2.7.4.6). Catalysed by nucleoside-diphosphate kinase: DQ08_03895.
Step 7: New starting compound: UDP => dUDP. Reaction R02018 (DQ08_03115), as in step 1 of module M00938.
Step 8: dUDP <=> dUTP. Reaction R02331 (DQ08_03895), as in step 2 of module M00938.

De novo pyrimidine biosynthesis, glutamine (+ PRPP) => UMP (module M00051, partly present)
Step 1: L-Glutamine => Carbamoyl phosphate. Reaction R00575. No gene is listed for this step.
Step 2: Carbamoyl phosphate => N-Carbamoyl-L-aspartate. Reaction R01397. No gene is listed for this step.
Step 3: N-Carbamoyl-L-aspartate <=> (S)-Dihydroorotate. Reaction R01993. No gene is listed for this step.
Step 4: (S)-Dihydroorotate <=> Orotate. (S)-Dihydroorotate + Fumarate <=> Orotate + Succinate (R01867, EC 1.3.98.1). Catalysed by dihydroorotate dehydrogenase (fumarate): DQ08_02880.
Step 5: Orotate + 5-Phospho-alpha-D-ribose 1-diphosphate <=> Orotidine 5'-phosphate. Orotidine 5'-phosphate + Diphosphate <=> Orotate + 5-Phospho-alpha-D-ribose 1-diphosphate (R01870, EC 2.4.2.10). Catalysed by orotate phosphoribosyltransferase: DQ08_04105.
Step 6: Orotidine 5'-phosphate => UMP. Orotidine 5'-phosphate <=> UMP + CO2 (R00965, EC 4.1.1.23). Catalysed by orotidine-5'-phosphate decarboxylase: DQ08_04100.

Further reactions
* 3-Oxopropanoate => 3-Hydroxypropanoate. 3-Hydroxypropanoate + NADP+ <=> 3-Oxopropanoate + NADPH + H+ (R09289, EC 1.1.1.-). Catalysed by 3-hydroxy acid dehydrogenase / malonic semialdehyde reductase: DQ08_05010.
* Uracil => UMP. UMP + Diphosphate <=> Uracil + 5-Phospho-alpha-D-ribose 1-diphosphate (R00966, EC 2.4.2.9). Catalysed by uracil phosphoribosyltransferase: DQ08_07230; pyrimidine operon attenuation protein / uracil phosphoribosyltransferase: DQ08_05490.
* UMP => Uridine. UMP + H2O <=> Uridine + Orthophosphate (R00963, EC 3.1.3.-). Catalysed by pyrimidine 5'-nucleotidase: DQ08_03950.
* Uridine => UMP. ATP + Uridine <=> ADP + UMP (R00964, EC 2.7.1.48). Catalysed by uridine kinase: DQ08_03160, DQ08_01200.
* Uridine => UMP. UTP + Uridine <=> UDP + UMP (R00967). Catalysed by uridine kinase: DQ08_03160, DQ08_01200.
* Uridine => UMP. GTP + Uridine <=> GDP + UMP (R00968, EC 2.7.1.48). Catalysed by uridine kinase: DQ08_03160, DQ08_01200.
* Uridine => UMP. ITP + Uridine <=> IDP + UMP (R00970). Catalysed by uridine kinase: DQ08_03160, DQ08_01200.
* Uridine <=> Uracil. Uridine + Orthophosphate <=> Uracil + alpha-D-Ribose 1-phosphate (R01876, EC 2.4.2.2). Catalysed by pyrimidine-nucleoside phosphorylase: deoA (DQ08_04490).
* Uridine => UMP. dGTP + Uridine <=> dGDP + UMP (R01880). Catalysed by uridine kinase: DQ08_03160, DQ08_01200.
* Uridine => UMP. dTTP + Uridine <=> dTDP + UMP (R02097). Catalysed by uridine kinase: DQ08_03160, DQ08_01200.
* Uridine => UMP. dCTP + Uridine <=> dCDP + UMP (R02327). Catalysed by uridine kinase: DQ08_03160, DQ08_01200.
* Uridine => UMP. dUTP + Uridine <=> dUDP + UMP (R02332). Catalysed by uridine kinase: DQ08_03160, DQ08_01200.
* dUMP => dUDP. ATP + dUMP <=> ADP + dUDP (R02098, EC 2.7.4.9). Catalysed by dTMP kinase: DQ08_07175.
* dUMP => Deoxyuridine. dUMP + H2O <=> Deoxyuridine + Orthophosphate (R02102, EC 3.1.3.-). Catalysed by pyrimidine 5'-nucleotidase: DQ08_03950.
* Deoxyuridine => dUMP. ATP + Deoxyuridine <=> ADP + dUMP (R02099, EC 2.7.1.21). Catalysed by thymidine kinase: DQ08_04935.
* Deoxyuridine <=> Uracil. Deoxyuridine + Orthophosphate <=> Uracil + 2-Deoxy-D-ribose 1-phosphate (R02484, EC 2.4.2.2). Catalysed by pyrimidine-nucleoside phosphorylase: deoA.
* dTMP => Thymidine. dTMP + H2O <=> Thymidine + Orthophosphate (R01569, EC 3.1.3.-). Catalysed by pyrimidine 5'-nucleotidase: DQ08_03950.
* Thymidine => dTMP. ATP + Thymidine <=> ADP + dTMP (R01567, EC 2.7.1.21). Catalysed by thymidine kinase: DQ08_04935.
* Thymidine <=> Thymine + 2-Deoxy-D-ribose 1-phosphate. Thymidine + Orthophosphate <=> Thymine + 2-Deoxy-D-ribose 1-phosphate (R01570, EC 2.4.2.2). Catalysed by pyrimidine-nucleoside phosphorylase: deoA.
* UTP => dUTP. UTP + Formate <=> dUTP + CO2 + H2O (R11635, EC 1.1.98.6). Catalysed by ribonucleoside-triphosphate reductase (formate): DQ08_09875.
* Cytosine <=> Cytidine. Cytidine + Orthophosphate <=> Cytosine + alpha-D-Ribose 1-phosphate (R02296, EC 2.4.2.2). Catalysed by pyrimidine-nucleoside phosphorylase: deoA.
* Cytidine => CMP. ATP + Cytidine <=> ADP + CMP (R00513, EC 2.7.1.48). Catalysed by uridine kinase: DQ08_03160, DQ08_01200.
* CMP => Cytidine. CMP + H2O <=> Cytidine + Orthophosphate (R00511, EC 3.1.3.-). Catalysed by pyrimidine 5'-nucleotidase: DQ08_03950.
* Cytidine => CMP. UTP + Cytidine <=> UDP + CMP (R00516). Catalysed by uridine kinase: DQ08_03160, DQ08_01200.
* CMP <=> CDP. ATP + CMP <=> ADP + CDP (R00512, EC 2.7.4.25). Catalysed by CMP/dCMP kinase: DQ08_05625.
* dCMP => dUMP. dCMP + H2O <=> dUMP + Ammonia (R01663, EC 3.5.4.12). Catalysed by dCMP deaminase: DQ08_08505.
* dCMP => Deoxycytidine. dCMP + H2O <=> Deoxycytidine + Orthophosphate (R01664, EC 3.1.3.-). Catalysed by pyrimidine 5'-nucleotidase: DQ08_03950.
* dCMP <=> dCDP. ATP + dCMP <=> ADP + dCDP (R01665, EC 2.7.4.25). Catalysed by CMP/dCMP kinase: DQ08_05625.
* 2'-Deoxy-5-hydroxymethylcytidine-5'-diphosphate => 2'-Deoxy-5-hydroxymethylcytidine-5'-triphosphate. 2'-Deoxy-5-hydroxymethylcytidine-5'-diphosphate + ATP <=> 2'-Deoxy-5-hydroxymethylcytidine-5'-triphosphate + ADP (R00139, EC 2.7.4.6). Catalysed by nucleoside-diphosphate kinase: DQ08_03895.
* Deoxycytidine => Deoxyuridine. Deoxycytidine + H2O <=> Deoxyuridine + Ammonia (R02485, EC 3.5.4.5). Catalysed by cytidine deaminase: DQ08_04500.
* Cytidine => CMP. GTP + Cytidine <=> GDP + CMP (R00517, EC 2.7.1.48). Catalysed by uridine kinase: DQ08_03160, DQ08_01200.
* Cytidine => CMP. dATP + Cytidine <=> dADP + CMP (R01548). Catalysed by uridine kinase: DQ08_03160, DQ08_01200.
* Cytidine => Uridine. Cytidine + H2O <=> Uridine + Ammonia (R01878, EC 3.5.4.5). Catalysed by cytidine deaminase: DQ08_04500.
* Cytidine => CMP. dGTP + Cytidine <=> dGDP + CMP (R02091). Catalysed by uridine kinase: DQ08_03160, DQ08_01200.
* Cytidine => CMP. dCTP + Cytidine <=> dCDP + CMP (R02371). Catalysed by uridine kinase: DQ08_03160, DQ08_01200.
* Cytidine => CMP. dUTP + Cytidine <=> dUDP + CMP (R02372). Catalysed by uridine kinase: DQ08_03160, DQ08_01200.
* CTP => dCTP. CTP + Formate <=> dCTP + CO2 + H2O (R11636, EC 1.1.98.6). Catalysed by ribonucleoside-triphosphate reductase (formate): DQ08_09875.
* 2',3'-Cyclic UMP => 3'-UMP. 2',3'-Cyclic UMP + H2O <=> 3'-UMP (R03538, EC 3.1.4.16). Catalysed by 2',3'-cyclic-nucleotide 2'-phosphodiesterase / 3'-nucleotidase: cpdB (DQ08_01360).
* 3'-UMP => Uridine. 3'-UMP + H2O <=> Uridine + Orthophosphate (R01877, EC 3.1.3.6). Catalysed by 2',3'-cyclic-nucleotide 2'-phosphodiesterase / 3'-nucleotidase: cpdB.
* 2',3'-Cyclic CMP => 3'-CMP. 2',3'-Cyclic CMP + H2O <=> 3'-CMP (R03929, EC 3.1.4.16). Catalysed by 2',3'-cyclic-nucleotide 2'-phosphodiesterase / 3'-nucleotidase: cpdB.
* 3'-CMP => Cytidine. 3'-CMP + H2O <=> Cytidine + Orthophosphate (R02370, EC 3.1.3.6). Catalysed by 2',3'-cyclic-nucleotide 2'-phosphodiesterase / 3'-nucleotidase: cpdB.

Modules complete in this genome
* Pyrimidine ribonucleotide biosynthesis, UMP => UDP/UTP,CDP/CTP (M00052)
